AGORA2 Staphylococcus aureus subsp aureus 21342: Biotin metabolism
Organism: Staphylococcus aureus subsp aureus 21342
5 reactions and 6 genes.

1. 8-amino-7-oxononanoate synthase, EC 2.3.1.47
   L-alanine + proton + Pimeloyl-CoA <-> 8-Amino-7-oxononanoate + Carbon dioxide + Coenzyme A  (cytosol)

2. adenosylmethionine-8-amino-7-oxononanoate transaminase, EC 2.6.1.62
   8-Amino-7-oxononanoate + S-Adenosyl-L-methionine <-> S-Adenosyl-4-methylthio-2-oxobutanoate + 7,8-Diaminononanoate  (cytosol)
   Genes: 904772.3.1147.peg

3. dethiobiotin synthase, EC 6.3.3.3
   ATP + Carbon dioxide + 7,8-Diaminononanoate -> ADP + Dethiobiotin + 3 proton + hydrogenphosphate  (cytosol)
   Genes: 904772.3.1148.peg

4. Biotin synthase, EC 2.8.1.6
   S-Adenosyl-L-methionine + Dethiobiotin + Sulfur -> Biotin + 5-Deoxyadenosine + proton + L-methionine  (cytosol)
   Genes: 904772.3.1146.peg

5. biotin-carboxyl-carrier-protein:carbon-dioxide ligase (ADP-forming)
   Holocarboxylase (biotin covalent bound to Lys residue of apoC) + ATP + Bicarbonate -> ADP + Carboxybiotin-carboxyl-carrier protein + proton + hydrogenphosphate  (cytosol)
   Genes: SA21342_RS13785 and SA21342_RS07620 and SA21342_RS13790 and unknown gene